One subsystem of AGORA 1.03 Neisseria elongata subsp. glycolytica ATCC 29315, a genome-scale metabolic model of Neisseria elongata subsp. glycolytica ATCC 29315: 109 reactions and 7 genes.

- H+ + NADH + trans-Dec-2-enoyl-[acyl-carrier protein] -> Decanoyl-ACP (n-C10:0ACP) + NAD+ in the cytosol. enoyl-[acyl-carrier-protein] reductase (NADH) (n-C10:0) (EC 2.3.1.-), encoded by g.2182.peg.696.
- Decanoyl-ACP (n-C10:0ACP) + H+ + Malonyl-[acyl-carrier protein] -> 3-Oxododecanoyl-[acyl-carrier protein] + acyl carrier protein + CO2 in the cytosol. 3-oxoacyl-[acyl-carrier-protein] synthase (n-C12:0) (EC 2.3.1.86), encoded by (g.2182.peg.1567 and g.2182.peg.979) or g.2182.peg.801.
- 3-Oxododecanoyl-[acyl-carrier protein] + H+ + NADPH <-> (R)-3-Hydroxydodecanoyl-[acyl-carrier protein] + NADP+ in the cytosol. 3-oxoacyl-[acyl-carrier-protein] reductase (n-C12:0) (EC 1.1.1.100, 2.3.1.-, 2.3.1.85), encoded by g.2182.peg.1398.
- acyl carrier protein + ATP + octadecanoate (n-C18:0) -> AMP + Octadecanoyl-ACP (n-C18:0ACP) + Diphosphate in the cytosol. acyl-[acyl-carrier-protein] synthetase  (n-C18:0) (EC 6.2.1.20), no gene assigned.
- acyl carrier protein + ATP + laurate -> AMP + Dodecanoyl-ACP (n-C12:0ACP) + Diphosphate in the cytosol. acyl-[acyl-carrier-protein] synthetase  (n-C12:0) (EC 6.2.1.), no gene assigned.
- Dodecanoyl-ACP (n-C12:0ACP) + H+ + Malonyl-[acyl-carrier protein] -> 3-Oxotetradecanoyl-[acyl-carrier protein] + acyl carrier protein + CO2 in the cytosol. 3-oxoacyl-[acyl-carrier-protein] synthase (n-C14:0) (EC 2.3.1.86), encoded by (g.2182.peg.1567 and g.2182.peg.979) or g.2182.peg.801.
- 3-Oxotetradecanoyl-[acyl-carrier protein] + H+ + NADPH <-> (R)-3-Hydroxytetradecanoyl-[acyl-carrier protein] + NADP+ in the cytosol. 3-oxoacyl-[acyl-carrier-protein] reductase (n-C14:0) (EC 1.1.1.100, 2.3.1.-, 2.3.1.85), encoded by g.2182.peg.1398.
- acyl carrier protein + CO2 + H2O + Myristoyl-ACP (n-C14:0ACP) + 2 NADP+ -> Dodecanoyl-ACP (n-C12:0ACP) + 3 H+ + Malonyl-[acyl-carrier protein] + 2 NADPH in the cytosol. Fatty-acyl-ACP synthase (n-C14:0ACP), reversed, encoded by unknown gene.
- H+ + Malonyl-[acyl-carrier protein] + Octanoyl-ACP (n-C8:0ACP) -> 3-Oxodecanoyl-[acyl-carrier protein] + acyl carrier protein + CO2 in the cytosol. 3-oxoacyl-[acyl-carrier-protein] synthase (n-C10:0) (EC 2.3.1.86), encoded by (g.2182.peg.979 and g.2182.peg.1567) or g.2182.peg.801.
- 3-Oxodecanoyl-[acyl-carrier protein] + H+ + NADPH <-> (R)-3-Hydroxydecanoyl-[acyl-carrier protein] + NADP+ in the cytosol. 3-oxoacyl-[acyl-carrier-protein] reductase (n-C10:0) (EC 1.1.1.100, 2.3.1.-, 2.3.1.85), encoded by g.2182.peg.1398.
- 10-methyl-undecanoyl-ACP + H+ + Malonyl-[acyl-carrier protein] -> 12-methyl-3-oxo-tridecanoyl-ACP + acyl carrier protein + CO2 in the cytosol. 10-methyl-undecanoyl-ACPmalonyl-[acyl-carrier-protein] C-acyltransferase (decarboxylating), encoded by g.2182.peg.1567 and g.2182.peg.979.
- 12-methyl-3-oxo-tridecanoyl-ACP + H+ + NADPH <-> 12-methyl-3-hydroxy-tridecanoyl-ACP + NADP+ in the cytosol. 12-methyl-3-oxo-tridecanoyl-ACPNADP+ oxidoreductase, encoded by g.2182.peg.1398.
- 10-methyl-dodecanoyl-ACP + H+ + Malonyl-[acyl-carrier protein] -> 12-methyl-3-oxo-tetra-decanoyl-ACP + acyl carrier protein + CO2 in the cytosol. 10-methyl-dodecanoyl-ACPmalonyl-[acyl-carrier-protein] C-acyltransferase (decarboxylating), encoded by g.2182.peg.979 and g.2182.peg.1567.
- 12-methyl-3-oxo-tetra-decanoyl-ACP + H+ + NADPH <-> 12-methyl-3-hydroxy-tetra-decanoyl-ACP + NADP+ in the cytosol. 12-methyl-3-oxo-tetra-decanoyl-ACPNADP+ oxidoreductase, encoded by g.2182.peg.1398.
- 12-methyl-3-hydroxy-tetra-decanoyl-ACP -> 12-methyl-trans-tetra-dec-2-enoyl-ACP + H2O in the cytosol. 12-methyl-3-hydroxy-tetra-decanoyl-ACP hydro-lyase, encoded by unknown gene.
- 12-methyl-trans-tetra-dec-2-enoyl-ACP + H+ + NADH -> 12-methyl-tetra-decanoyl-ACP + NAD+ in the cytosol. 12-methyl-trans-tetra-dec-2-enoyl-ACPNAD+ oxidoreductase (A-specific), encoded by g.2182.peg.696.
- 12-methyl-tetra-decanoyl-ACP + H+ + Malonyl-[acyl-carrier protein] -> 14-methyl-3-oxo-hexa-decanoyl-ACP + acyl carrier protein + CO2 in the cytosol. 12-methyl-tetra-decanoyl-ACPmalonyl-[acyl-carrier-protein] C-acyltransferase (decarboxylating), encoded by g.2182.peg.1567 and g.2182.peg.979.
- 14-methyl-3-oxo-hexa-decanoyl-ACP + H+ + NADPH <-> 14-methyl-3-hydroxy-hexa-decanoyl-ACP + NADP+ in the cytosol. 14-methyl-3-oxo-hexa-decanoyl-ACPNADP+ oxidoreductase, encoded by g.2182.peg.1398.
- 14-methyl-3-hydroxy-hexa-decanoyl-ACP -> 14-methyl-trans-hexa-dec-2-enoyl-ACP + H2O in the cytosol. 14-methyl-3-hydroxy-hexa-decanoyl-ACP hydro-lyase, encoded by unknown gene.
- 14-methyl-trans-hexa-dec-2-enoyl-ACP + H+ + NADH -> 14-methyl-hexa-decanoyl-ACP + NAD+ in the cytosol. 14-methyl-trans-hexa-dec-2-enoyl-ACPNAD+ oxidoreductase (A-specific), encoded by g.2182.peg.696.
- 11-methyl-dodecanoyl-ACP + H+ + Malonyl-[acyl-carrier protein] -> 13-methyl-3-oxo-tetra-decanoyl-ACP + acyl carrier protein + CO2 in the cytosol. 11-methyl-dodecanoyl-ACPmalonyl-[acyl-carrier-protein] C-acyltransferase (decarboxylating), encoded by g.2182.peg.979 and g.2182.peg.1567.
- 13-methyl-3-oxo-tetra-decanoyl-ACP + H+ + NADPH <-> 13-methyl-3-hydroxy-tetra-decanoyl-ACP + NADP+ in the cytosol. 13-methyl-3-oxo-tetra-decanoyl-ACPNADP+ oxidoreductase, encoded by g.2182.peg.1398.
- 13-methyl-3-hydroxy-tetra-decanoyl-ACP -> 13-methyl-trans-tetra-dec-2-enoyl-ACP + H2O in the cytosol. 13-methyl-3-hydroxy-tetra-decanoyl-ACP hydro-lyase, encoded by unknown gene.
- 13-methyl-trans-tetra-dec-2-enoyl-ACP + H+ + NADH -> 13-methyl-tetra-decanoyl-ACP + NAD+ in the cytosol. 13-methyl-trans-tetra-dec-2-enoyl-ACPNAD+ oxidoreductase (A-specific), encoded by g.2182.peg.696.
- 13-methyl-tetra-decanoyl-ACP + H+ + Malonyl-[acyl-carrier protein] -> 15-methyl-3-oxo-hexa-decanoyl-ACP + acyl carrier protein + CO2 in the cytosol. 13-methyl-tetra-decanoyl-ACPmalonyl-[acyl-carrier-protein] C-acyltransferase (decarboxylating), encoded by g.2182.peg.979 and g.2182.peg.1567.
- 15-methyl-3-oxo-hexa-decanoyl-ACP + H+ + NADPH <-> 15-methyl-3-hydroxy-hexa-decanoyl-ACP + NADP+ in the cytosol. 15-methyl-3-oxo-hexa-decanoyl-ACPNADP+ oxidoreductase, encoded by g.2182.peg.1398.
- 15-methyl-3-hydroxy-hexa-decanoyl-ACP -> 15-methyl-trans-hexa-dec-2-enoyl-ACP + H2O in the cytosol. 15-methyl-3-hydroxy-hexa-decanoyl-ACP hydro-lyase, encoded by unknown gene.
- 15-methyl-trans-hexa-dec-2-enoyl-ACP + H+ + NADH -> 15-methyl-hexa-decanoyl-ACP + NAD+ in the cytosol. 15-methyl-trans-hexa-dec-2-enoyl-ACPNAD+ oxidoreductase (A-specific), encoded by g.2182.peg.696.
- 12-methyl-tridecanoyl-ACP + H+ + Malonyl-[acyl-carrier protein] -> 14-methyl-3-oxo-pentadecanoyl-ACP + acyl carrier protein + CO2 in the cytosol. 12-methyl-tridecanoyl-ACPmalonyl-[acyl-carrier-protein] C-acyltransferase (decarboxylating), encoded by g.2182.peg.979 and g.2182.peg.1567.
- 14-methyl-3-oxo-pentadecanoyl-ACP + H+ + NADPH <-> 14-methyl-3-hydroxy-pentadecanoyl-ACP + NADP+ in the cytosol. 14-methyl-3-oxo-pentadecanoyl-ACPNADP+ oxidoreductase, encoded by g.2182.peg.1398.
- H+ + Malonyl-[acyl-carrier protein] + Myristoyl-ACP (n-C14:0ACP) -> 3-Oxohexadecanoyl-[acyl-carrier protein] + acyl carrier protein + CO2 in the cytosol. 3-oxoacyl-[acyl-carrier-protein] synthase (n-C16:0) (EC 2.3.1.86), encoded by (g.2182.peg.979 and g.2182.peg.1567) or g.2182.peg.801.
- 3-Oxohexadecanoyl-[acyl-carrier protein] + H+ + NADPH <-> R-3-hydroxypalmitoyl-[acyl-carrier protein] + NADP+ in the cytosol. 3-oxoacyl-[acyl-carrier-protein] reductase (n-C16:0) (EC 1.1.1.100, 2.3.1.-, 2.3.1.85), encoded by g.2182.peg.1398.
- H+ + Malonyl-[acyl-carrier protein] + Palmitoyl-ACP (n-C16:0ACP) -> 3-Oxooctadecanoyl-[acyl-carrier protein] + acyl carrier protein + CO2 in the cytosol. 3-oxoacyl-[acyl-carrier-protein] synthase (n-C18:0) (EC 2.3.1.41), encoded by g.2182.peg.1567 and g.2182.peg.979.
- 3-Oxooctadecanoyl-[acyl-carrier protein] + H+ + NADPH <-> (R)-3-Hydroxyoctadecanoyl-[acyl-carrier protein] + NADP+ in the cytosol. 3-oxoacyl-[acyl-carrier-protein] reductase (n-C18:0) (EC 1.1.1.100), encoded by g.2182.peg.1398.
- 2-methylpropionyl-ACP,isobutyryl-ACP + H+ + Malonyl-[acyl-carrier protein] -> 4-methyl-3-oxo-pentanoyl-ACP + acyl carrier protein + CO2 in the cytosol. 2-methylpropionyl-ACPmalonyl-[acyl-carrier-protein] C-acyltransferase (decarboxylating), encoded by g.2182.peg.979 and g.2182.peg.1567.
- 4-methyl-3-oxo-pentanoyl-ACP + H+ + NADPH <-> 4-methyl-3-hydroxy-pentanoyl-ACP + NADP+ in the cytosol. 4-methyl-3-oxo-pentanoyl-ACPNADP+ oxidoreductase, encoded by g.2182.peg.1398.
- 3-methylbutanoyl-ACP,isovaleryl-ACP + H+ + Malonyl-[acyl-carrier protein] -> 5-methyl-3-oxo-hexanoyl-ACP + acyl carrier protein + CO2 in the cytosol. 3-methylbutanoyl-ACPmalonyl-[acyl-carrier-protein] C-acyltransferase (decarboxylating), encoded by g.2182.peg.1567 and g.2182.peg.979.
- 5-methyl-3-oxo-hexanoyl-ACP + H+ + NADPH <-> 5-methyl-3-hydroxy-hexanoyl-ACP + NADP+ in the cytosol. 5-methyl-3-oxo-hexanoyl-ACPNADP+ oxidoreductase, encoded by g.2182.peg.1398.
- 5-methyl-3-hydroxy-hexanoyl-ACP -> 5-methyl-trans-hex-2-enoyl-ACP + H2O in the cytosol. 5-methyl-3-hydroxy-hexanoyl-ACP hydro-lyase, encoded by unknown gene.
- 5-methyl-trans-hex-2-enoyl-ACP + H+ + NADH -> 5-methyl-hexanoyl-ACP + NAD+ in the cytosol. 5-methyl-trans-hex-2-enoyl-ACPNAD+ oxidoreductase (A-specific), encoded by g.2182.peg.696.
- 5-methyl-hexanoyl-ACP + H+ + Malonyl-[acyl-carrier protein] -> 7-methyl-3-oxo-octanoyl-ACP + acyl carrier protein + CO2 in the cytosol. 5-methyl-hexanoyl-ACPmalonyl-[acyl-carrier-protein] C-acyltransferase (decarboxylating), encoded by g.2182.peg.979 and g.2182.peg.1567.
- 7-methyl-3-oxo-octanoyl-ACP + H+ + NADPH <-> 7-methyl-3-hydroxy-octanoyl-ACP + NADP+ in the cytosol. 7-methyl-3-oxo-octanoyl-ACPNADP+ oxidoreductase, encoded by g.2182.peg.1398.
- 7-methyl-3-hydroxy-octanoyl-ACP -> 7-methyl-trans-oct-2-enoyl-ACP + H2O in the cytosol. 7-methyl-3-hydroxy-octanoyl-ACP hydro-lyase, encoded by unknown gene.
- 7-methyl-trans-oct-2-enoyl-ACP + H+ + NADH -> 7-methyl-octanoyl-ACP + NAD+ in the cytosol. 7-methyl-trans-oct-2-enoyl-ACPNAD+ oxidoreductase (A-specific), encoded by g.2182.peg.696.
- 7-methyl-octanoyl-ACP + H+ + Malonyl-[acyl-carrier protein] -> 9-methyl-3-oxo-decanoyl-ACP + acyl carrier protein + CO2 in the cytosol. 7-methyl-octanoyl-ACPmalonyl-[acyl-carrier-protein] C-acyltransferase (decarboxylating), encoded by g.2182.peg.979 and g.2182.peg.1567.
- 9-methyl-3-oxo-decanoyl-ACP + H+ + NADPH <-> 9-methyl-3-hydroxy-decanoyl-ACP + NADP+ in the cytosol. 9-methyl-3-oxo-decanoyl-ACPNADP+ oxidoreductase, encoded by g.2182.peg.1398.
- 9-methyl-3-hydroxy-decanoyl-ACP -> 9-methyl-trans-dec-2-enoyl-ACP + H2O in the cytosol. 9-methyl-3-hydroxy-decanoyl-ACP hydro-lyase, encoded by unknown gene.
- 9-methyl-trans-dec-2-enoyl-ACP + H+ + NADH -> 9-methyl-decanoyl-ACP + NAD+ in the cytosol. 9-methyl-trans-dec-2-enoyl-ACPNAD+ oxidoreductase (A-specific), encoded by g.2182.peg.696.
- 9-methyl-decanoyl-ACP + H+ + Malonyl-[acyl-carrier protein] -> 11-methyl-3-oxo-dodecanoyl-ACP + acyl carrier protein + CO2 in the cytosol. 9-methyl-decanoyl-ACPmalonyl-[acyl-carrier-protein] C-acyltransferase (decarboxylating), encoded by g.2182.peg.1567 and g.2182.peg.979.
- 11-methyl-3-oxo-dodecanoyl-ACP + H+ + NADPH <-> 11-methyl-3-hydroxy-dodecanoyl-ACP + NADP+ in the cytosol. 11-methyl-3-oxo-dodecanoyl-ACPNADP+ oxidoreductase, encoded by g.2182.peg.1398.
- 11-methyl-3-hydroxy-dodecanoyl-ACP -> 11-methyl-trans-dodec-2-enoyl-ACP + H2O in the cytosol. 11-methyl-3-hydroxy-dodecanoyl-ACP hydro-lyase, encoded by unknown gene.
- 11-methyl-trans-dodec-2-enoyl-ACP + H+ + NADH -> 11-methyl-dodecanoyl-ACP + NAD+ in the cytosol. 11-methyl-trans-dodec-2-enoyl-ACPNAD+ oxidoreductase (A-specific), encoded by g.2182.peg.696.
- 2-methylbutanoyl-ACP,2-methylbutyryl-ACP + H+ + Malonyl-[acyl-carrier protein] -> 4-methyl-3-oxo-hexanoyl-ACP + acyl carrier protein + CO2 in the cytosol. 4-methyl-3-oxo-hexanoyl-ACPmalonyl-[acyl-carrier-protein] C-acyltransferase (decarboxylating), encoded by g.2182.peg.1567 and g.2182.peg.979.
- 4-methyl-3-oxo-hexanoyl-ACP + H+ + NADPH <-> 4-methyl-3-hydroxy-hexanoyl-ACP + NADP+ in the cytosol. 4-methyl-3-oxo-hexanoyl-ACPNADP+ oxidoreductase, encoded by g.2182.peg.1398.
- 4-methyl-3-hydroxy-hexanoyl-ACP -> 4-methyl-trans-hex-2-enoyl-ACP + H2O in the cytosol. 4-methyl-3-hydroxy-hexanoyl-ACP hydro-lyase, encoded by unknown gene.
- 4-methyl-trans-hex-2-enoyl-ACP + H+ + NADH -> 4-methyl-hexanoyl-ACP + NAD+ in the cytosol. 4-methyl-trans-hex-2-enoyl-ACPNAD+ oxidoreductase (A-specific), encoded by g.2182.peg.696.
- 4-methyl-hexanoyl-ACP + H+ + Malonyl-[acyl-carrier protein] -> 6-methyl-3-oxo-octanoyl-ACP + acyl carrier protein + CO2 in the cytosol. 4-methyl-hexanoyl-ACPmalonyl-[acyl-carrier-protein] C-acyltransferase (decarboxylating), encoded by g.2182.peg.1567 and g.2182.peg.979.
- 6-methyl-3-oxo-octanoyl-ACP + H+ + NADPH <-> 6-methyl-3-hydroxy-octanoyl-ACP + NADP+ in the cytosol. 6-methyl-3-oxo-octanoyl-ACPNADP+ oxidoreductase, encoded by g.2182.peg.1398.
- 6-methyl-3-hydroxy-octanoyl-ACP -> 6-methyl-trans-oct-2-enoyl-ACP + H2O in the cytosol. 6-methyl-3-hydroxy-octanoyl-ACP hydro-lyase, encoded by unknown gene.
- 6-methyl-trans-oct-2-enoyl-ACP + H+ + NADH -> 6-methyl-octanoyl-ACP + NAD+ in the cytosol. 6-methyl-trans-oct-2-enoyl-ACPNAD+ oxidoreductase (A-specific), encoded by g.2182.peg.696.
- 6-methyl-octanoyl-ACP + H+ + Malonyl-[acyl-carrier protein] -> 8-methyl-3-oxo-decanoyl-ACP + acyl carrier protein + CO2 in the cytosol. 6-methyl-octanoyl-ACPmalonyl-[acyl-carrier-protein] C-acyltransferase (decarboxylating), encoded by g.2182.peg.979 and g.2182.peg.1567.
- 8-methyl-3-oxo-decanoyl-ACP + H+ + NADPH <-> 8-methyl-3-hydroxy-decanoyl-ACP + NADP+ in the cytosol. 8-methyl-3-oxo-decanoyl-ACPNADP+ oxidoreductase, encoded by g.2182.peg.1398.
- 8-methyl-3-hydroxy-decanoyl-ACP -> 8-methyl-trans-dec-2-enoyl-ACP + H2O in the cytosol. 8-methyl-3-hydroxy-decanoyl-ACP hydro-lyase, encoded by unknown gene.
- 8-methyl-trans-dec-2-enoyl-ACP + H+ + NADH -> 8-methyl-decanoyl-ACP + NAD+ in the cytosol. 8-methyl-trans-dec-2-enoyl-ACPNAD+ oxidoreductase (A-specific), encoded by g.2182.peg.696.
- 8-methyl-decanoyl-ACP + H+ + Malonyl-[acyl-carrier protein] -> 10-methyl-3-oxo-dodecanoyl-ACP + acyl carrier protein + CO2 in the cytosol. 8-methyl-decanoyl-ACPmalonyl-[acyl-carrier-protein] C-acyltransferase (decarboxylating), encoded by g.2182.peg.979 and g.2182.peg.1567.
- 10-methyl-3-oxo-dodecanoyl-ACP + H+ + NADPH <-> 10-methyl-3-hydroxy-dodecanoyl-ACP + NADP+ in the cytosol. 10-methyl-3-oxo-dodecanoyl-ACPNADP+ oxidoreductase, encoded by g.2182.peg.1398.
- 10-methyl-3-hydroxy-dodecanoyl-ACP -> 10-methyl-trans-dodec-2-enoyl-ACP + H2O in the cytosol. 10-methyl-3-hydroxy-dodecanoyl-ACP hydro-lyase, encoded by unknown gene.
- 10-methyl-trans-dodec-2-enoyl-ACP + H+ + NADH -> 10-methyl-dodecanoyl-ACP + NAD+ in the cytosol. 10-methyl-trans-dodec-2-enoyl-ACPNAD+ oxidoreductase (A-specific), encoded by g.2182.peg.696.
- 4-methyl-pentanoyl-ACP + H+ + Malonyl-[acyl-carrier protein] -> 6-methyl-3-oxo-heptanoyl-ACP + acyl carrier protein + CO2 in the cytosol. 4-methyl-pentanoyl-ACPmalonyl-[acyl-carrier-protein] C-acyltransferase (decarboxylating), encoded by g.2182.peg.979 and g.2182.peg.1567.
- 6-methyl-3-oxo-heptanoyl-ACP + H+ + NADPH <-> 6-methyl-3-hydroxy-heptanoyl-ACP + NADP+ in the cytosol. 6-methyl-3-oxo-heptanoyl-ACPNADP+ oxidoreductase, encoded by g.2182.peg.1398.
- Butyryl-ACP (n-C4:0ACP) + H+ + Malonyl-[acyl-carrier protein] -> 3-Oxohexanoyl-[acyl-carrier protein] + acyl carrier protein + CO2 in the cytosol. 3-oxoacyl-[acyl-carrier-protein] synthase (n-C6:0) (EC 2.3.1.86), encoded by (g.2182.peg.1567 and g.2182.peg.979) or g.2182.peg.801.
- 3-Oxohexanoyl-[acyl-carrier protein] + H+ + NADPH <-> (R)-3-Hydroxyhexanoyl-[acyl-carrier protein] + NADP+ in the cytosol. 3-oxoacyl-[acyl-carrier-protein] reductase (n-C6:0) (EC 1.1.1.100, 2.3.1.-, 2.3.1.85), encoded by g.2182.peg.1398.
- 6-methyl-heptanoyl-ACP + H+ + Malonyl-[acyl-carrier protein] -> 8-methyl-3-oxo-nonanoyl-ACP + acyl carrier protein + CO2 in the cytosol. 6-methyl-heptanoyl-ACPmalonyl-[acyl-carrier-protein] C-acyltransferase (decarboxylating), encoded by g.2182.peg.979 and g.2182.peg.1567.
- 8-methyl-3-oxo-nonanoyl-ACP + H+ + NADPH <-> 8-methyl-3-hydroxy-nonanoyl-ACP + NADP+ in the cytosol. 8-methyl-3-oxo-nonanoyl-ACPNADP+ oxidoreductase, encoded by g.2182.peg.1398.
- H+ + Hexanoyl-ACP (n-C6:0ACP) + Malonyl-[acyl-carrier protein] -> 3-Oxooctanoyl-[acyl-carrier protein] + acyl carrier protein + CO2 in the cytosol. 3-oxoacyl-[acyl-carrier-protein] synthase (n-C8:0) (EC 2.3.1.86), encoded by (g.2182.peg.979 and g.2182.peg.1567) or g.2182.peg.801.
- 3-Oxooctanoyl-[acyl-carrier protein] + H+ + NADPH <-> (R)-3-Hydroxyoctanoyl-[acyl-carrier protein] + NADP+ in the cytosol. 3-oxoacyl-[acyl-carrier-protein] reductase (n-C8:0) (EC 1.1.1.100, 2.3.1.-, 2.3.1.85), encoded by g.2182.peg.1398.
- 8-methyl-nonanoyl-ACP + H+ + Malonyl-[acyl-carrier protein] -> 10-methyl-3-oxo-undecanoyl-ACP + acyl carrier protein + CO2 in the cytosol. 8-methyl-nonanoyl-ACPmalonyl-[acyl-carrier-protein] C-acyltransferase (decarboxylating), encoded by g.2182.peg.979 and g.2182.peg.1567.
- 10-methyl-3-oxo-undecanoyl-ACP + H+ + NADPH <-> 10-methyl-3-hydroxy-undecanoyl-ACP + NADP+ in the cytosol. 10-methyl-3-oxo-undecanoyl-ACPNADP+ oxidoreductase, encoded by g.2182.peg.1398.
- Acetyl-ACP + H+ + Malonyl-[acyl-carrier protein] -> acyl carrier protein + Acetoacetyl-ACP + CO2 in the cytosol. beta-ketoacyl-ACP synthase (EC 2.3.1.-, 2.3.1.179, 2.3.1.180), encoded by (g.2182.peg.1567 and g.2182.peg.979) or g.2182.peg.801.
- Acetoacetyl-ACP + H+ + NADPH <-> (3R)-3-Hydroxyacyl-[acyl-carrier protein] + NADP+ in the cytosol. 3-oxoacyl-[acyl-carrier-protein] reductase (n-C4:0) (EC 1.1.1.100), encoded by g.2182.peg.1398.
- 2 H+ + Malonyl-[acyl-carrier protein] + Myristoyl-ACP (n-C14:0ACP) + NADPH -> R-3-hydroxypalmitoyl-[acyl-carrier protein] + acyl carrier protein + CO2 + NADP+ in the cytosol. 3-hydroxy-palmetoyl-ACP synthesis, no gene assigned.
- 10-methyl-trans-undec-2-enoyl-ACP + H+ + NADH -> 10-methyl-undecanoyl-ACP + NAD+ in the cytosol. 10-methyl-trans-undec-2-enoyl-ACPNAD+ oxidoreductase (A-specific), encoded by g.2182.peg.696.
- H+ + NADH + trans-Dodec-2-enoyl-[acyl-carrier protein] -> Dodecanoyl-ACP (n-C12:0ACP) + NAD+ in the cytosol. enoyl-[acyl-carrier-protein] reductase (NADH) (n-C12:0) (EC 2.3.1.-), encoded by g.2182.peg.696.
- H+ + NADH + trans-3-cis-5-dodecenoyl-[acyl-carrier protein] -> cis-dodec-5-enoyl-[acyl-carrier protein] (n-C12:1) + NAD+ in the cytosol. enoyl-[acyl-carrier-protein] reductase (NADH) (n-C12:1) (EC 1.3.1.9), no gene assigned.
- 12-methyl-trans-tridec-2-enoyl-ACP + H+ + NADH -> 12-methyl-tridecanoyl-ACP + NAD+ in the cytosol. 12-methyl-trans-tridec-2-enoyl-ACPNAD+ oxidoreductase (A-specific), encoded by g.2182.peg.696.
- H+ + NADH + trans-Tetradec-2-enoyl-[acyl-carrier protein] -> Myristoyl-ACP (n-C14:0ACP) + NAD+ in the cytosol. enoyl-[acyl-carrier-protein] reductase (NADH) (n-C14:0) (EC 2.3.1.-), encoded by g.2182.peg.696.
- H+ + NADH + trans-3-cis-7-myristoleoyl-[acyl-carrier protein] -> NAD+ + cis-tetradec-7-enoyl-[acyl-carrier protein] (n-C14:1) in the cytosol. enoyl-[acyl-carrier-protein] reductase (NADH) (n-C14:1) (EC 1.3.1.9), no gene assigned.
- 14-methyl-trans-pentadec-2-enoyl-ACP + H+ + NADH -> 14-methyl-pentadecanoyl-ACP + NAD+ in the cytosol. 14-methyl-trans-pentadec-2-enoyl-ACPNAD+ oxidoreductase (A-specific), encoded by g.2182.peg.696.
- H+ + NADH + trans-Hexadec-2-enoyl-[acyl-carrier protein] -> NAD+ + Palmitoyl-ACP (n-C16:0ACP) in the cytosol. enoyl-[acyl-carrier-protein] reductase (NADH) (n-C16:0) (EC 1.3.1.9), encoded by g.2182.peg.696.
- H+ + NADH + trans-3-cis-9-palmitoleoyl-[acyl-carrier protein] -> cis-hexadec-9-enoyl-[acyl-carrier protein] (n-C16:1) + NAD+ in the cytosol. enoyl-[acyl-carrier-protein] reductase (NADH) (n-C16:1) (EC 1.3.1.9), no gene assigned.
- H+ + NADH + trans-octadec-2-enoyl-[acyl-carrier protein] -> NAD+ + Octadecanoyl-ACP (n-C18:0ACP) in the cytosol. enoyl-[acyl-carrier-protein] reductase (NADH) (n-C18:0) (EC 1.3.1.9), encoded by g.2182.peg.696.
- H+ + NADH + trans-3-cis-11-vacceoyl-[acyl-carrier protein] -> NAD+ + cis-octadec-11-enoyl-[acyl-carrier protein] (n-C18:1) in the cytosol. enoyl-[acyl-carrier-protein] reductase (NADH) (n-C18:1) (EC 1.3.1.9), no gene assigned.
- But-2-enoyl-[acyl-carrier protein] + H+ + NADH -> Butyryl-ACP (n-C4:0ACP) + NAD+ in the cytosol. enoyl-[acyl-carrier-protein] reductase (NADH) (n-C4:0) (EC 2.3.1.-), encoded by g.2182.peg.696.
- 4-methyl-trans-pent-2-enoyl-ACP + H+ + NADH -> 4-methyl-pentanoyl-ACP + NAD+ in the cytosol. 4-methyl-trans-pent-2-enoyl-ACPNAD+ oxidoreductase (A-specific), encoded by g.2182.peg.696.
- H+ + NADH + trans-Hex-2-enoyl-[acyl-carrier protein] -> Hexanoyl-ACP (n-C6:0ACP) + NAD+ in the cytosol. enoyl-[acyl-carrier-protein] reductase (NADH) (n-C6:0) (EC 2.3.1.-), encoded by g.2182.peg.696.
- 6-methyl-trans-hept-2-enoyl-ACP + H+ + NADH -> 6-methyl-heptanoyl-ACP + NAD+ in the cytosol. 6-methyl-trans-hept-2-enoyl-ACPNAD+ oxidoreductase (A-specific), encoded by g.2182.peg.696.
- H+ + NADH + trans-Oct-2-enoyl-[acyl-carrier protein] -> NAD+ + Octanoyl-ACP (n-C8:0ACP) in the cytosol. enoyl-[acyl-carrier-protein] reductase (NADH) (n-C8:0) (EC 2.3.1.-), encoded by g.2182.peg.696.
- 8-methyl-trans-non-2-enoyl-ACP + H+ + NADH -> 8-methyl-nonanoyl-ACP + NAD+ in the cytosol. 8-methyl-trans-non-2-enoyl-ACPNAD+ oxidoreductase (A-specific), encoded by g.2182.peg.696.
- ATP + CoA + tetradecanoate (n-C14:0) <-> AMP + Diphosphate + Tetradecanoyl-CoA (n-C14:0CoA) in the cytosol. fatty-acid--CoA ligase (tetradecanoate), encoded by g.2182.peg.2274 or g.2182.peg.1271.
- ATP + CoA + Hexadecanoate (n-C16:0) <-> AMP + Palmitoyl-CoA (n-C16:0CoA) + Diphosphate in the cytosol. fatty-acid--CoA ligase (hexadecanoate) (EC 6.2.1.3), encoded by g.2182.peg.2274 or g.2182.peg.1271.
- ATP + CoA + Hexadecenoate (n-C16:1) <-> AMP + Hexadecenoyl-CoA (n-C16:1CoA) + Diphosphate in the cytosol. Fatty-Acid- Coenzyme A Ligase (Hexadecenoate), encoded by g.2182.peg.1271 or g.2182.peg.2274.
- ATP + CoA + octadecanoate (n-C18:0) <-> AMP + Diphosphate + Stearoyl-CoA (n-C18:0CoA) in the cytosol. fatty-acid--CoA ligase (octadecanoate) (EC 6.2.1.3), encoded by g.2182.peg.2274 or g.2182.peg.1271.
- ATP + CoA + octadecenoate (n-C18:1) <-> AMP + Octadecenoyl-CoA (n-C18:1CoA) + Diphosphate in the cytosol. fatty-acid--CoA ligase (octadecenoate), encoded by g.2182.peg.2274 or g.2182.peg.1271.
- ATP + CoA + Fatty acid (Anteiso-C15:0) <-> fa4coa,Anteiso-C15:0 CoA Anteisopentadecanoyl-CoA + AMP + Diphosphate in the cytosol. fatty-acid--CoA ligase (ANTEISO15), encoded by g.2182.peg.1271 or g.2182.peg.2274.
- ATP + CoA + Fatty acid (Anteiso-C17:0) <-> fa12coa,Anteiso-C17:0 CoA Anteisoheptadecanoyl-CoA + AMP + Diphosphate in the cytosol. fatty-acid--CoA ligase (ANTEISO17), encoded by g.2182.peg.1271 or g.2182.peg.2274.
- ATP + CoA + Fatty acid (Iso-C14:0) <-> AMP + fa1coa,Iso-C14:0 CoA Isotetradecanoyl-CoA + Diphosphate in the cytosol. fatty-acid--CoA ligase (ISO14), encoded by g.2182.peg.2274 or g.2182.peg.1271.
- ATP + CoA + Fatty acid (Iso-C15:0) <-> AMP + fa3coa,Iso-C15:0 CoA Isopentadecanoyl-CoA + Diphosphate in the cytosol. fatty-acid--CoA ligase (ISO15), encoded by g.2182.peg.1271 or g.2182.peg.2274.
- ATP + CoA + Fatty acid (iso-C16:0) <-> AMP + fa6coa,Iso-C16:0 CoA Isohexadecanoyl-CoA + Diphosphate in the cytosol. fatty-acid--CoA ligase (ISO16), encoded by g.2182.peg.1271 or g.2182.peg.2274.
- ATP + CoA + Fatty acid (Iso-C17:0) <-> AMP + fa11coa, Iso-C17:0 CoA Isoheptadecanoyl-CoA + Diphosphate in the cytosol. fatty-acid--CoA ligase (ISO17), encoded by g.2182.peg.2274 or g.2182.peg.1271.

Genes: g.2182.peg.1398, g.2182.peg.979, g.2182.peg.1567, g.2182.peg.801, g.2182.peg.696, g.2182.peg.2274, g.2182.peg.1271

Subsystem: Fatty acid synthesis